Reactions with no subsystem in an organism or community that the file does not name (part 2 of 2)
Subsystem of TBE6-bin-03 (celawson87/reverseEcology), a genome-scale metabolic model of an organism or community that the file does not name. It holds 253 reactions and 107 genes.

131. glycerol-3-phosphate acyltransferase (C12:0) (rxn08546_c), EC 2.3.1.15
   Glycerol-3-phosphate + Dodecanoyl-ACP -> ACP + 1-dodecanoyl-sn-glycerol 3-phosphate  (cytosol)
   Genes: TBE6-bin-03_CDS_1500 or TBE6-bin-03_CDS_2542

132. thiol-containing-reductant:hydroperoxide oxidoreductase (rxn12013_c), EC 1.11.1.15
   2 RSH + ROOH <-> H2O + Alcohol + R-S-S-R  (cytosol)
   Genes: TBE6-bin-03_CDS_1883

133. aldehyde dehydrogenase (aminoacetaldehyde, NAD) (rxn05735_c)
   H2O + NAD + Aminoacetaldehyde -> NADH + Glycine + 2 H+  (cytosol)
   Genes: TBE6-bin-03_CDS_2119

134. aminopeptidase (rxn12643_c), EC 3.4.13.18
   H2O + Ala-Leu -> L-Alanine + L-Leucine  (cytosol)
   Genes: (TBE6-bin-03_CDS_2222 or TBE6-bin-03_CDS_2062) or TBE6-bin-03_CDS_1712

135. FACOAL170(anteiso) (rxn05251_c), EC 6.2.1.3
   ATP + CoA + fa12 -> PPi + AMP + fa12coa  (cytosol)
   Genes: TBE6-bin-03_CDS_2443 or TBE6-bin-03_CDS_2442 or TBE6-bin-03_CDS_2359

136. ATP:anthranilate N-adenylyltransferase (rxn00721_c), EC 2.7.7.55
   ATP + Anthranilate <-> PPi + H+ + N-Adenylylanthranilate  (cytosol)
   Genes: TBE6-bin-03_CDS_2064 or TBE6-bin-03_CDS_2221 or TBE6-bin-03_CDS_2063

137. isohexadecanoyl-Diacylglycerol kinase (rxn10258_c), EC 2.7.1.107
   ATP + 1,2-Diisohexadecanoyl-sn-glycerol <-> ADP + 1,2-diisohexadecanoyl-sn-glycerol 3-phosphate  (cytosol)
   Genes: TBE6-bin-03_CDS_1544

138. isohexadecanoyl-phosphatidate cytidylyltransferase (rxn10225_c), EC 2.7.7.41
   CTP + 1,2-diisohexadecanoyl-sn-glycerol 3-phosphate <-> PPi + H+ + CDP-1,2-diisohexadecanoylglycerol  (cytosol)
   Genes: TBE6-bin-03_CDS_2228 or TBE6-bin-03_CDS_2053 or TBE6-bin-03_CDS_2055

139. isohexadecanoyl-CDPdiacylglycerol-serine O-phosphatidyltransferase (rxn10231_c), EC 2.7.8.8
   L-Serine + CDP-1,2-diisohexadecanoylglycerol -> CMP + 2 H+ + Diisohexadecanoylphosphatidylserine  (cytosol)
   Genes: TBE6-bin-03_CDS_1941 or TBE6-bin-03_CDS_1939

140. isohexadecanoyl-phosphatidylserine decarboxylase (rxn10237_c), EC 4.1.1.65
   2 H+ + Diisohexadecanoylphosphatidylserine <-> CO2 + Diisohexadecanoylphosphatidylethanolamine  (cytosol)
   Genes: TBE6-bin-03_CDS_1940 or TBE6-bin-03_CDS_1942

141. isohexadecanoyl-CDPdiacylglycerol:sn-glycerol-3-phosphate 3-phosphatidyltransferase (rxn10264_c), EC 2.7.8.5
   Glycerol-3-phosphate + CDP-1,2-diisohexadecanoylglycerol <-> CMP + Diisohexadecanoylphosphatidylglycerophosphate  (cytosol)
   Genes: TBE6-bin-03_CDS_1877

142. isohexadecanoyl-Phosphatidylglycerophosphate phosphohydrolase (rxn10270_c), EC 3.1.3.27
   H2O + Diisohexadecanoylphosphatidylglycerophosphate -> Phosphate + H+ + Diisohexadecanoylphosphatidylglycerol  (cytosol)
   Genes: TBE6-bin-03_CDS_2172

143. L valine carboxy lyase 2 methylpropanamine forming (rxn01046_c), EC 4.1.1.14
   H+ + L-Valine <-> CO2 + Isobutylamine  (cytosol)
   Genes: TBE6-bin-03_CDS_1643

144. diacylglycerol kinase (n-C18:0) (rxn08299_c), EC 2.7.1.107
   ATP + 1,2-Diacyl-sn-glycerol dioctadecanoyl <-> ADP + 1,2-dioctadecanoyl-sn-glycerol 3-phosphate  (cytosol)
   Genes: TBE6-bin-03_CDS_1544

145. CDP-diacylglycerol synthetase (n-C18:0) (rxn08311_c), EC 2.7.7.41
   CTP + 1,2-dioctadecanoyl-sn-glycerol 3-phosphate <-> PPi + H+ + CDP-1,2-dioctadecanoylglycerol  (cytosol)
   Genes: TBE6-bin-03_CDS_2055 or TBE6-bin-03_CDS_2053 or TBE6-bin-03_CDS_2228

146. Phosphatidylserine syntase (n-C18:0) (rxn09210_c), EC 2.7.8.8
   L-Serine + CDP-1,2-dioctadecanoylglycerol -> CMP + 2 H+ + phosphatidylserine dioctadecanoyl  (cytosol)
   Genes: TBE6-bin-03_CDS_1941 or TBE6-bin-03_CDS_1939

147. Phosphatidylserine decarboxylase (n-C18:0) (rxn09202_c), EC 4.1.1.65
   2 H+ + phosphatidylserine dioctadecanoyl <-> CO2 + phosphatidylethanolamine dioctadecanoyl  (cytosol)
   Genes: TBE6-bin-03_CDS_1942 or TBE6-bin-03_CDS_1940

148. Phosphatidylglycerol synthase (n-C18:0) (rxn09113_c), EC 2.7.8.5
   Glycerol-3-phosphate + CDP-1,2-dioctadecanoylglycerol <-> CMP + Phosphatidylglycerophosphate dioctadecanoyl  (cytosol)
   Genes: TBE6-bin-03_CDS_1877

149. phosphatidylglycerol phosphate phosphatase (n-C18:0) (rxn09106_c), EC 3.1.3.27
   H2O + Phosphatidylglycerophosphate dioctadecanoyl -> Phosphate + H+ + Phosphatidylglycerol dioctadecanoyl  (cytosol)
   Genes: TBE6-bin-03_CDS_2172

150. glycerol-3-phosphate acyltransferase (C14:0) (rxn08547_c), EC 2.3.1.15
   Glycerol-3-phosphate + Myristoyl-ACP -> ACP + 1-tetradecanoyl-sn-glycerol 3-phosphate  (cytosol)
   Genes: TBE6-bin-03_CDS_1500 or TBE6-bin-03_CDS_2542

151. fatty-acid--CoA ligase (hexadecenoate), peroxisomal (rxn09450_c)
   ATP + CoA + hexadecenoate -> PPi + AMP + Hexadecenoyl-CoA  (cytosol)
   Genes: TBE6-bin-03_CDS_2442 or TBE6-bin-03_CDS_2443 or TBE6-bin-03_CDS_2359

152. 11-methyl-trans-dodec-2-enoyl-ACP:NAD+ oxidoreductase (A-specific) (rxn05442_c), EC 1.3.1.0
   NADH + H+ + 11-methyl-trans-dodec-2-enoyl-ACP -> NAD + 11-methyl-dodecanoyl-ACP  (cytosol)
   Genes: TBE6-bin-03_CDS_2083

153. 11-methyl-dodecanoyl-ACP:malonyl-[acyl-carrier-protein] C-acyltransferase (decarboxylating) (rxn05400_c), EC 2.3.1.0
   H+ + Malonyl-acyl-carrierprotein- + 11-methyl-dodecanoyl-ACP -> CO2 + ACP + 13-methyl-3-oxo-tetra-decanoyl-ACP  (cytosol)
   Genes: (TBE6-bin-03_CDS_2543 or TBE6-bin-03_CDS_1501) and TBE6-bin-03_CDS_2397

154. 13-methyl-3-oxo-tetra-decanoyl-ACP:NADP+ oxidoreductase (rxn05401_c), EC 1.1.1.0
   NADPH + H+ + 13-methyl-3-oxo-tetra-decanoyl-ACP <-> NADP + 13-methyl-3-hydroxy-tetra-decanoyl-ACP  (cytosol)
   Genes: TBE6-bin-03_CDS_2180 or TBE6-bin-03_CDS_1317 or TBE6-bin-03_CDS_2545 or TBE6-bin-03_CDS_2398

155. isoheptadecanoyl-Diacylglycerol kinase (rxn10253_c), EC 2.7.1.107
   ATP + 1,2-Diisoheptadecanoyl-sn-glycerol <-> ADP + 1,2-diisoheptadecanoyl-sn-glycerol 3-phosphate  (cytosol)
   Genes: TBE6-bin-03_CDS_1544

156. isoheptadecanoyl-phosphatidate cytidylyltransferase (rxn10220_c), EC 2.7.7.41
   CTP + 1,2-diisoheptadecanoyl-sn-glycerol 3-phosphate <-> PPi + H+ + CDP-1,2-diisoheptadecanoylglycerol  (cytosol)
   Genes: TBE6-bin-03_CDS_2228 or TBE6-bin-03_CDS_2053 or TBE6-bin-03_CDS_2055

157. isoheptadecanoyl-CDPdiacylglycerol-serine O-phosphatidyltransferase (rxn10226_c), EC 2.7.8.8
   L-Serine + CDP-1,2-diisoheptadecanoylglycerol -> CMP + 2 H+ + Diisoheptadecanoylphosphatidylserine  (cytosol)
   Genes: TBE6-bin-03_CDS_1941 or TBE6-bin-03_CDS_1939

158. isoheptadecanoyl-phosphatidylserine decarboxylase (rxn10232_c), EC 4.1.1.65
   2 H+ + Diisoheptadecanoylphosphatidylserine <-> CO2 + Diisoheptadecanoylphosphatidylethanolamine  (cytosol)
   Genes: TBE6-bin-03_CDS_1942 or TBE6-bin-03_CDS_1940

159. isoheptadecanoyl-CDPdiacylglycerol:sn-glycerol-3-phosphate 3-phosphatidyltransferase (rxn10259_c), EC 2.7.8.5
   Glycerol-3-phosphate + CDP-1,2-diisoheptadecanoylglycerol <-> CMP + Diisoheptadecanoylphosphatidylglycerophosphate  (cytosol)
   Genes: TBE6-bin-03_CDS_1877

160. isoheptadecanoyl-Phosphatidylglycerophosphate phosphohydrolase (rxn10265_c), EC 3.1.3.27
   H2O + Diisoheptadecanoylphosphatidylglycerophosphate -> Phosphate + H+ + Diisoheptadecanoylphosphatidylglycerol  (cytosol)
   Genes: TBE6-bin-03_CDS_2172

161. 2-Acetolactate methylmutase (rxn02187_c), EC 5.4.99.3
   ALCTT <-> 2-Oxo-3-hydroxyisovalerate  (cytosol)
   Genes: TBE6-bin-03_CDS_1943

162. glycerol-3-phosphate acyltransferase (C18:1) (rxn08552_c), EC 2.3.1.15
   H+ + Glycerol-3-phosphate + Octadecenoyl-ACP -> ACP + 1-octadec-11-enoyl-sn-glycerol 3-phosphate  (cytosol)
   Genes: TBE6-bin-03_CDS_1500 or TBE6-bin-03_CDS_2542

163. 3-Oxooctodecanoyl-ACP:malonyl-[acyl-carrier-protein] C-acyltransferase (decarboxylating) (rxn05460_c), EC 2.3.1.0
   H+ + hexadecanoyl-acp + Malonyl-acyl-carrierprotein- -> CO2 + ACP + 3-Oxooctodecanoyl-ACP  (cytosol)
   Genes: TBE6-bin-03_CDS_2397 and (TBE6-bin-03_CDS_2543 or TBE6-bin-03_CDS_1501)

164. 3-Hydroxyoctodecanoyl-ACP:NADP+ oxidoreductase (rxn05461_c), EC 1.1.1.0
   NADPH + H+ + 3-Oxooctodecanoyl-ACP <-> NADP + 3-Hydroxyoctodecanoyl-ACP  (cytosol)
   Genes: TBE6-bin-03_CDS_2180 or TBE6-bin-03_CDS_1317 or TBE6-bin-03_CDS_2545 or TBE6-bin-03_CDS_2398

165. ATP:viomycin O-phosphotransferase (rxn02576_c), EC 2.7.1.103
   ATP + Viomycin <-> ADP + H+ + O-Phosphoviomycin  (cytosol)
   Genes: TBE6-bin-03_CDS_1544

166. anteisopentadecanoyl-Diacylglycerol kinase (rxn10257_c), EC 2.7.1.107
   ATP + 1,2-Dianteisopentadecanoyl-sn-glycerol <-> ADP + 1,2-dianteisopentadecanoyl-sn-glycerol 3-phosphate  (cytosol)
   Genes: TBE6-bin-03_CDS_1544

167. anteisopentadecanoyl-phosphatidate cytidylyltransferase (rxn10224_c), EC 2.7.7.41
   CTP + 1,2-dianteisopentadecanoyl-sn-glycerol 3-phosphate <-> PPi + H+ + CDP-1,2-dianteisopentadecanoylglycerol  (cytosol)
   Genes: TBE6-bin-03_CDS_2053 or TBE6-bin-03_CDS_2055 or TBE6-bin-03_CDS_2228

168. anteisopentadecanoyl-CDPdiacylglycerol-serine O-phosphatidyltransferase (rxn10230_c), EC 2.7.8.8
   L-Serine + CDP-1,2-dianteisopentadecanoylglycerol -> CMP + 2 H+ + Dianteisopentadecanoylphosphatidylserine  (cytosol)
   Genes: TBE6-bin-03_CDS_1939 or TBE6-bin-03_CDS_1941

169. anteisopentadecanoyl-phosphatidylserine decarboxylase (rxn10236_c), EC 4.1.1.65
   2 H+ + Dianteisopentadecanoylphosphatidylserine <-> CO2 + Dianteisopentadecanoylphosphatidylethanolamine  (cytosol)
   Genes: TBE6-bin-03_CDS_1940 or TBE6-bin-03_CDS_1942

170. anteisopentadecanoyl-CDPdiacylglycerol:sn-glycerol-3-phosphate 3-phosphatidyltransferase (rxn10263_c), EC 2.7.8.5
   Glycerol-3-phosphate + CDP-1,2-dianteisopentadecanoylglycerol <-> CMP + Dianteisopentadecanoylphosphatidylglycerophosphate  (cytosol)
   Genes: TBE6-bin-03_CDS_1877

171. anteisopentadecanoyl-Phosphatidylglycerophosphate phosphohydrolase (rxn10269_c), EC 3.1.3.27
   H2O + Dianteisopentadecanoylphosphatidylglycerophosphate -> Phosphate + H+ + Dianteisopentadecanoylphosphatidylglycerol  (cytosol)
   Genes: TBE6-bin-03_CDS_2172

172. D glucose aldose ketose isomerase (rxn00223_c), EC 5.3.1.5
   D-Glucose <-> D-Fructose  (cytosol)
   Genes: TBE6-bin-03_CDS_1819 or TBE6-bin-03_CDS_1820

173. 10-methyl-trans-dodec-2-enoyl-ACP:NAD+ oxidoreductase (A-specific) (rxn05436_c), EC 1.3.1.0
   NADH + H+ + 10-methyl-trans-dodec-2-enoyl-ACP -> NAD + 10-methyl-dodecanoyl-ACP  (cytosol)
   Genes: TBE6-bin-03_CDS_2083

174. 10-methyl-dodecanoyl-ACP:malonyl-[acyl-carrier-protein] C-acyltransferase (decarboxylating) (rxn05375_c), EC 2.3.1.0
   H+ + Malonyl-acyl-carrierprotein- + 10-methyl-dodecanoyl-ACP -> CO2 + ACP + 12-methyl-3-oxo-tetra-decanoyl-ACP  (cytosol)
   Genes: TBE6-bin-03_CDS_2397 and (TBE6-bin-03_CDS_1501 or TBE6-bin-03_CDS_2543)

175. 12-methyl-3-oxo-tetra-decanoyl-ACP:NADP+ oxidoreductase (rxn05376_c), EC 1.1.1.0
   NADPH + H+ + 12-methyl-3-oxo-tetra-decanoyl-ACP <-> NADP + 12-methyl-3-hydroxy-tetra-decanoyl-ACP  (cytosol)
   Genes: TBE6-bin-03_CDS_2545 or TBE6-bin-03_CDS_2398 or TBE6-bin-03_CDS_2180 or TBE6-bin-03_CDS_1317

176. FACOAL140(ISO) (rxn05247_c), EC 6.2.1.3
   ATP + CoA + fa1 -> PPi + AMP + fa1coa  (cytosol)
   Genes: TBE6-bin-03_CDS_2443 or TBE6-bin-03_CDS_2442 or TBE6-bin-03_CDS_2359

177. Dimethylallyl-diphosphate:aspulvinone-E dimethylallyltransferase (rxn02693_c), EC 2.5.1.35
   2 DMAPP + Aspulvinone E <-> 2 PPi + 2 H+ + Aspulvinone H  (cytosol)
   Genes: TBE6-bin-03_CDS_1530

178. rxn06750 (rxn06750_c), EC 2.4.99.8
   CMP-N-acetylneuraminate + GM2 <-> CMP + H+ + GD2  (cytosol)
   Genes: TBE6-bin-03_CDS_2439

179. Glycolate oxidase (rxn08655_c)
   Glycolate + Ubiquinone-8 <-> Glyoxalate + Ubiquinol-8  (cytosol)
   Genes: TBE6-bin-03_CDS_1536 and TBE6-bin-03_CDS_1535 and TBE6-bin-03_CDS_1537

180. aldehyde dehydrogenase (glyoxylate, NAD) (rxn05734_c)
   H2O + NAD + Glyoxalate <-> NADH + 2 H+ + Oxalate  (cytosol)
   Genes: TBE6-bin-03_CDS_2119

181. 9-methyl-trans-dec-2-enoyl-ACP:NAD+ oxidoreductase (A-specific) (rxn05441_c), EC 1.3.1.0
   NADH + H+ + 9-methyl-trans-dec-2-enoyl-ACP -> NAD + 9-methyl-decanoyl-ACP  (cytosol)
   Genes: TBE6-bin-03_CDS_2083

182. 9-methyl-decanoyl-ACP:malonyl-[acyl-carrier-protein] C-acyltransferase (decarboxylating) (rxn05396_c), EC 2.3.1.0
   H+ + Malonyl-acyl-carrierprotein- + 9-methyl-decanoyl-ACP -> CO2 + ACP + 11-methyl-3-oxo-dodecanoyl-ACP  (cytosol)
   Genes: (TBE6-bin-03_CDS_2543 or TBE6-bin-03_CDS_1501) and TBE6-bin-03_CDS_2397

183. 11-methyl-3-oxo-dodecanoyl-ACP:NADP+ oxidoreductase (rxn05397_c), EC 1.1.1.0
   NADPH + H+ + 11-methyl-3-oxo-dodecanoyl-ACP <-> NADP + 11-methyl-3-hydroxy-dodecanoyl-ACP  (cytosol)
   Genes: TBE6-bin-03_CDS_1317 or TBE6-bin-03_CDS_2180 or TBE6-bin-03_CDS_2398 or TBE6-bin-03_CDS_2545

184. PPTT (rxn03892_c), EC 2.5.1.-, 2.5.1.33
   Isopentenyldiphosphate + pendp -> PPi + H+ + all-trans-Hexaprenyl diphosphate  (cytosol)
   Genes: TBE6-bin-03_CDS_1443

185. trans-hexaprenyltranstransferase (rxn03891_c), EC 2.5.1.-, 2.5.1.30
   Isopentenyldiphosphate + all-trans-Hexaprenyl diphosphate -> PPi + H+ + all-trans-Heptaprenyl diphosphate  (cytosol)
   Genes: TBE6-bin-03_CDS_1443

186. rxn12008 (rxn12008_c), EC 2.5.1.-
   Isopentenyldiphosphate + all-trans-Heptaprenyl diphosphate -> PPi + H+ + Farnesylfarnesylgeraniol  (cytosol)
   Genes: TBE6-bin-03_CDS_1443

187. glycerol-3-phosphate acyltransferase (C14:1) (rxn08548_c), EC 2.3.1.15
   H+ + Glycerol-3-phosphate + Tetradecenoyl-ACP -> ACP + 1-tetradec-7-enoyl-sn-glycerol 3-phosphate  (cytosol)
   Genes: TBE6-bin-03_CDS_2542 or TBE6-bin-03_CDS_1500

188. 4-methyl-trans-pent-2-enoyl-ACP:NAD+ oxidoreductase (A-specific) (rxn05445_c), EC 1.3.1.0
   NADH + H+ + 4-methyl-trans-pent-2-enoyl-ACP -> NAD + 4-methyl-pentanoyl-ACP  (cytosol)
   Genes: TBE6-bin-03_CDS_2083

189. 4-methyl-pentanoyl-ACP:malonyl-[acyl-carrier-protein] C-acyltransferase (decarboxylating) (rxn05413_c), EC 2.3.1.0
   H+ + Malonyl-acyl-carrierprotein- + 4-methyl-pentanoyl-ACP -> CO2 + ACP + 6-methyl-3-oxo-heptanoyl-ACP  (cytosol)
   Genes: (TBE6-bin-03_CDS_1501 or TBE6-bin-03_CDS_2543) and TBE6-bin-03_CDS_2397

190. 6-methyl-3-oxo-heptanoyl-ACP:NADP+ oxidoreductase (rxn05414_c), EC 1.1.1.0
   NADPH + H+ + 6-methyl-3-oxo-heptanoyl-ACP <-> NADP + 6-methyl-3-hydroxy-heptanoyl-ACP  (cytosol)
   Genes: TBE6-bin-03_CDS_2180 or TBE6-bin-03_CDS_1317 or TBE6-bin-03_CDS_2545 or TBE6-bin-03_CDS_2398

191. 12-methyl-trans-tridec-2-enoyl-ACP:NAD+ oxidoreductase (A-specific) (rxn05449_c), EC 1.3.1.0
   NADH + H+ + 12-methyl-trans-tridec-2-enoyl-ACP -> NAD + 12-methyl-tridecanoyl-ACP  (cytosol)
   Genes: TBE6-bin-03_CDS_2083

192. 12-methyl-tridecanoyl-ACP:malonyl-[acyl-carrier-protein] C-acyltransferase (decarboxylating) (rxn05429_c), EC 2.3.1.0
   H+ + Malonyl-acyl-carrierprotein- + 12-methyl-tridecanoyl-ACP -> CO2 + ACP + 14-methyl-3-oxo-pentadecanoyl-ACP  (cytosol)
   Genes: TBE6-bin-03_CDS_2397 and (TBE6-bin-03_CDS_2543 or TBE6-bin-03_CDS_1501)

193. 14-methyl-3-oxo-pentadecanoyl-ACP:NADP+ oxidoreductase (rxn05430_c), EC 1.1.1.0
   NADPH + H+ + 14-methyl-3-oxo-pentadecanoyl-ACP <-> NADP + 14-methyl-3-hydroxy-pentadecanoyl-ACP  (cytosol)
   Genes: TBE6-bin-03_CDS_2545 or TBE6-bin-03_CDS_2398 or TBE6-bin-03_CDS_2180 or TBE6-bin-03_CDS_1317

194. [Protein]-L-serine epimerase (rxn06870_c), EC 5.1.1.16
   Protein serine <-> [Protein]-D-serine  (cytosol)
   Genes: TBE6-bin-03_CDS_1242 or TBE6-bin-03_CDS_173 or TBE6-bin-03_CDS_1431

195. glycerol 3 phosphate acyl coa acyltransferase 16 0 (rxn10202_c), EC 2.3.1.15
   H+ + Glycerol-3-phosphate + Palmitoyl-CoA -> CoA + 1-hexadecanoyl-sn-glycerol 3-phosphate  (cytosol)
   Genes: TBE6-bin-03_CDS_1500 or TBE6-bin-03_CDS_2542

196. FACOAL170(ISO) (rxn05252_c), EC 6.2.1.3
   ATP + CoA + fa11 -> PPi + AMP + fa11coa  (cytosol)
   Genes: TBE6-bin-03_CDS_2443 or TBE6-bin-03_CDS_2442 or TBE6-bin-03_CDS_2359

197. CMP N acetylneuraminate alpha N acetylneuraminyl 2 3 beta D galactoside alpha 2 8 N acetylneuraminyltransferase (rxn06728_c), EC 2.4.99.8
   CMP-N-acetylneuraminate + alpha-N-Acetylneuraminyl-2,3-beta-D-galactosyl-R <-> CMP + H+ + alpha-N-Acetylneuraminyl-2,8-alpha-N-acetylneuraminyl-2,3-beta-D- galactosyl-R  (cytosol)
   Genes: TBE6-bin-03_CDS_2439

198. D glucose 6 phosphate aldose ketose isomerase (rxn00558_c), EC 5.3.1.9
   D-glucose-6-phosphate <-> D-fructose-6-phosphate  (cytosol)
   Genes: TBE6-bin-03_CDS_1819 or TBE6-bin-03_CDS_1820

199. Lysolecithin 2,3-acylmutase (rxn02391_c), EC 5.4.1.1
   3-Lysolecithin <-> 2-Lysolecithin  (cytosol)
   Genes: TBE6-bin-03_CDS_662 or TBE6-bin-03_CDS_1946

200. 14-methyl-trans-hexa-dec-2-enoyl-ACP:NAD+ oxidoreductase (A-specific) (rxn05438_c), EC 1.3.1.0
   NADH + H+ + 14-methyl-trans-hexa-dec-2-enoyl-ACP -> NAD + 14-methyl-hexa-decanoyl-ACP  (cytosol)
   Genes: TBE6-bin-03_CDS_2083

201. FACOAL150(ISO) (rxn05249_c), EC 6.2.1.3
   ATP + CoA + fa3 -> PPi + AMP + fa3coa  (cytosol)
   Genes: TBE6-bin-03_CDS_2442 or TBE6-bin-03_CDS_2443 or TBE6-bin-03_CDS_2359

202. Dihydrolipoamide:NAD+ oxidoreductase (rxn01241_c), EC 1.8.1.4
   NAD + Dihydrolipoamide <-> NADH + H+ + Lipoamide  (cytosol)
   Genes: (TBE6-bin-03_CDS_2095 or TBE6-bin-03_CDS_2096) or (TBE6-bin-03_CDS_1961 or TBE6-bin-03_CDS_1776)

203. glycerol-3-phosphate acyltransferase (C16:1) (rxn08550_c), EC 2.3.1.15
   H+ + Glycerol-3-phosphate + Hexadecenoyl-ACP -> ACP + 1-hexadec-9-enoyl-sn-glycerol 3-phosphate  (cytosol)
   Genes: TBE6-bin-03_CDS_1500 or TBE6-bin-03_CDS_2542

204. UDPgalactose D galactosyl 1 4 beta D glucosyl R beta 1 3 galactosyltransferase (rxn06690_c), EC 2.4.1.179
   UDP-galactose + D-Galactosyl-1,4-beta-D-glucosyl-R <-> UDP + D-Galactosyl-1,3-beta-D-galactosyl-1,4-beta-D-glucosyl-R  (cytosol)
   Genes: TBE6-bin-03_CDS_2236 or TBE6-bin-03_CDS_1519

205. diacylglycerol kinase (n-C12:0) (rxn08294_c), EC 2.7.1.107
   ATP + 1,2-Diacyl-sn-glycerol didodecanoyl <-> ADP + 1,2-didodecanoyl-sn-glycerol 3-phosphate  (cytosol)
   Genes: TBE6-bin-03_CDS_1544

206. CDP-diacylglycerol synthetase (n-C12:0) (rxn08306_c), EC 2.7.7.41
   CTP + 1,2-didodecanoyl-sn-glycerol 3-phosphate <-> PPi + H+ + CDP-1,2-didodecanoylglycerol  (cytosol)
   Genes: TBE6-bin-03_CDS_2053 or TBE6-bin-03_CDS_2055 or TBE6-bin-03_CDS_2228

207. Phosphatidylserine syntase (n-C12:0) (rxn09205_c), EC 2.7.8.8
   L-Serine + CDP-1,2-didodecanoylglycerol -> CMP + 2 H+ + phosphatidylserine didodecanoyl  (cytosol)
   Genes: TBE6-bin-03_CDS_1939 or TBE6-bin-03_CDS_1941

208. Phosphatidylserine decarboxylase (n-C12:0) (rxn09197_c), EC 4.1.1.65
   2 H+ + phosphatidylserine didodecanoyl <-> CO2 + phosphatidylethanolamine didodecanoyl  (cytosol)
   Genes: TBE6-bin-03_CDS_1942 or TBE6-bin-03_CDS_1940

209. Phosphatidylglycerol synthase (n-C12:0) (rxn09108_c), EC 2.7.8.5
   Glycerol-3-phosphate + CDP-1,2-didodecanoylglycerol <-> CMP + Phosphatidylglycerophosphate didodecanoyl  (cytosol)
   Genes: TBE6-bin-03_CDS_1877

210. phosphatidylglycerol phosphate phosphatase (n-C14:0) (rxn09101_c), EC 3.1.3.27
   H2O + Phosphatidylglycerophosphate didodecanoyl -> Phosphate + H+ + Phosphatidylglycerol didodecanoyl  (cytosol)
   Genes: TBE6-bin-03_CDS_2172

211. 4-methyl-trans-hex-2-enoyl-ACP:NAD+ oxidoreductase (A-specific) (rxn05433_c), EC 1.3.1.0
   NADH + H+ + 4-methyl-trans-hex-2-enoyl-ACP -> NAD + 4-methyl-hexanoyl-ACP  (cytosol)
   Genes: TBE6-bin-03_CDS_2083

212. 4-methyl-hexanoyl-ACP:malonyl-[acyl-carrier-protein] C-acyltransferase (decarboxylating) (rxn05363_c), EC 2.3.1.0
   H+ + Malonyl-acyl-carrierprotein- + 4-methyl-hexanoyl-ACP -> CO2 + ACP + 6-methyl-3-oxo-octanoyl-ACP  (cytosol)
   Genes: TBE6-bin-03_CDS_2397 and (TBE6-bin-03_CDS_2543 or TBE6-bin-03_CDS_1501)

213. 6-methyl-3-oxo-octanoyl-ACP:NADP+ oxidoreductase (rxn05364_c), EC 1.1.1.0
   NADPH + H+ + 6-methyl-3-oxo-octanoyl-ACP <-> NADP + 6-methyl-3-hydroxy-octanoyl-ACP  (cytosol)
   Genes: TBE6-bin-03_CDS_2545 or TBE6-bin-03_CDS_2398 or TBE6-bin-03_CDS_2180 or TBE6-bin-03_CDS_1317

214. glycerol-3-phosphate acyltransferase (C16:0) (rxn08549_c), EC 2.3.1.15
   H+ + Glycerol-3-phosphate + Palmitoyl-ACP -> ACP + 1-hexadecanoyl-sn-glycerol 3-phosphate  (cytosol)
   Genes: TBE6-bin-03_CDS_1500 or TBE6-bin-03_CDS_2542

215. 8-methyl-trans-non-2-enoyl-ACP:NAD+ oxidoreductase (A-specific) (rxn05447_c), EC 1.3.1.0
   NADH + H+ + 8-methyl-trans-non-2-enoyl-ACP -> NAD + 8-methyl-nonanoyl-ACP  (cytosol)
   Genes: TBE6-bin-03_CDS_2083

216. 8-methyl-nonanoyl-ACP:malonyl-[acyl-carrier-protein] C-acyltransferase (decarboxylating) (rxn05421_c), EC 2.3.1.0
   H+ + Malonyl-acyl-carrierprotein- + 8-methyl-nonanoyl-ACP -> CO2 + ACP + 10-methyl-3-oxo-undecanoyl-ACP  (cytosol)
   Genes: TBE6-bin-03_CDS_2397 and (TBE6-bin-03_CDS_2543 or TBE6-bin-03_CDS_1501)

217. 10-methyl-3-oxo-undecanoyl-ACP:NADP+ oxidoreductase (rxn05422_c), EC 1.1.1.0
   NADPH + H+ + 10-methyl-3-oxo-undecanoyl-ACP <-> NADP + 10-methyl-3-hydroxy-undecanoyl-ACP  (cytosol)
   Genes: TBE6-bin-03_CDS_2545 or TBE6-bin-03_CDS_2398 or TBE6-bin-03_CDS_2180 or TBE6-bin-03_CDS_1317

218. Undecaprenyl-diphospho-N-acetylmuramoyl-(N-acetylglucosamine)- (rxn03409_c), EC 6.3.1.2
   ATP + NH3 + Undecaprenyl-diphospho-N-acetylmuramoyl--N-acetylglucosamine-L-ala-D-glu-meso-2-6-diaminopimeloyl-D-ala-D-ala -> ADP + Phosphate + H+ + Undecaprenyl-diphospho-N-acetylmuramoyl-(N-acetylglucosamine)-L-alanyl-D-glutaminyl-meso-2,6-diaminopimeloyl-D-alanyl-D-alanine  (cytosol)
   Genes: TBE6-bin-03_CDS_1412 or TBE6-bin-03_CDS_2107

219. protein dithiol NADP oxidoreductase (rxn06526_c), EC 1.8.1.8
   NADP + Protein dithiol <-> NADPH + H+ + Protein disulfide  (cytosol)
   Genes: TBE6-bin-03_CDS_1486

220. trans-Octodec-2-enoyl-ACP:NAD+ oxidoreductase (A-specific) (rxn05464_c), EC 1.3.1.0
   NADH + H+ + trans-Octodec-2-enoyl-ACP -> NAD + Octodecanoyl-ACP  (cytosol)
   Genes: TBE6-bin-03_CDS_2083

221. isotetradecanoyl-Diacylglycerol kinase (rxn10255_c), EC 2.7.1.107
   ATP + 1,2-Diisotetradecanoyl-sn-glycerol <-> ADP + 1,2-diisotetradecanoyl-sn-glycerol 3-phosphate  (cytosol)
   Genes: TBE6-bin-03_CDS_1544

222. isotetradecanoyl-phosphatidate cytidylyltransferase (rxn10222_c), EC 2.7.7.41
   CTP + 1,2-diisotetradecanoyl-sn-glycerol 3-phosphate <-> PPi + H+ + CDP-1,2-diisotetradecanoylglycerol  (cytosol)
   Genes: TBE6-bin-03_CDS_2053 or TBE6-bin-03_CDS_2055 or TBE6-bin-03_CDS_2228

223. isotetradecanoyl-CDPdiacylglycerol-serine O-phosphatidyltransferase (rxn10228_c), EC 2.7.8.8
   L-Serine + CDP-1,2-diisotetradecanoylglycerol -> CMP + 2 H+ + Diisotetradecanoylphosphatidylserine  (cytosol)
   Genes: TBE6-bin-03_CDS_1941 or TBE6-bin-03_CDS_1939

224. isotetradecanoyl-phosphatidylserine decarboxylase (rxn10234_c), EC 4.1.1.65
   2 H+ + Diisotetradecanoylphosphatidylserine <-> CO2 + Diisotetradecanoylphosphatidylethanolamine  (cytosol)
   Genes: TBE6-bin-03_CDS_1940 or TBE6-bin-03_CDS_1942

225. isotetradecanoyl-CDPdiacylglycerol:sn-glycerol-3-phosphate 3-phosphatidyltransferase (rxn10261_c), EC 2.7.8.5
   Glycerol-3-phosphate + CDP-1,2-diisotetradecanoylglycerol <-> CMP + Diisotetradecanoylphosphatidylglycerophosphate  (cytosol)
   Genes: TBE6-bin-03_CDS_1877

226. isotetradecanoyl-Phosphatidylglycerophosphate phosphohydrolase (rxn10267_c), EC 3.1.3.27
   H2O + Diisotetradecanoylphosphatidylglycerophosphate -> Phosphate + H+ + Diisotetradecanoylphosphatidylglycerol  (cytosol)
   Genes: TBE6-bin-03_CDS_2172

227. rxn06759 (rxn06759_c), EC 2.4.99.8
   CMP-N-acetylneuraminate + GM1 <-> CMP + H+ + GD1b  (cytosol)
   Genes: TBE6-bin-03_CDS_2439

228. fatty-acid--CoA ligase (octadecenoate) (rxn09448_c)
   ATP + CoA + octadecenoate -> PPi + AMP + Octadecenoyl-CoA  (cytosol)
   Genes: TBE6-bin-03_CDS_2443 or TBE6-bin-03_CDS_2442 or TBE6-bin-03_CDS_2359

229. 5-methyl-trans-hex-2-enoyl-ACP:NAD+ oxidoreductase (A-specific) (rxn05439_c), EC 1.3.1.0
   NADH + H+ + 5-methyl-trans-hex-2-enoyl-ACP -> NAD + 5-methyl-hexanoyl-ACP  (cytosol)
   Genes: TBE6-bin-03_CDS_2083

230. 5-methyl-hexanoyl-ACP:malonyl-[acyl-carrier-protein] C-acyltransferase (decarboxylating) (rxn05388_c), EC 2.3.1.0
   H+ + Malonyl-acyl-carrierprotein- + 5-methyl-hexanoyl-ACP -> CO2 + ACP + 7-methyl-3-oxo-octanoyl-ACP  (cytosol)
   Genes: TBE6-bin-03_CDS_2397 and (TBE6-bin-03_CDS_1501 or TBE6-bin-03_CDS_2543)

231. 7-methyl-3-oxo-octanoyl-ACP:NADP+ oxidoreductase (rxn05389_c), EC 1.1.1.0
   NADPH + H+ + 7-methyl-3-oxo-octanoyl-ACP <-> NADP + 7-methyl-3-hydroxy-octanoyl-ACP  (cytosol)
   Genes: TBE6-bin-03_CDS_2398 or TBE6-bin-03_CDS_2545 or TBE6-bin-03_CDS_1317 or TBE6-bin-03_CDS_2180

232. diacylglycerol kinase (n-C14:0) (rxn08295_c), EC 2.7.1.107
   ATP + 1,2-Diacyl-sn-glycerol ditetradecanoyl <-> ADP + 1,2-ditetradecanoyl-sn-glycerol 3-phosphate  (cytosol)
   Genes: TBE6-bin-03_CDS_1544

233. CDP-diacylglycerol synthetase (n-C14:0) (rxn08307_c), EC 2.7.7.41
   CTP + 1,2-ditetradecanoyl-sn-glycerol 3-phosphate <-> PPi + H+ + CDP-1,2-ditetradecanoylglycerol  (cytosol)
   Genes: TBE6-bin-03_CDS_2053 or TBE6-bin-03_CDS_2055 or TBE6-bin-03_CDS_2228

234. Phosphatidylserine syntase (n-C14:0) (rxn09206_c), EC 2.7.8.8
   L-Serine + CDP-1,2-ditetradecanoylglycerol -> CMP + 2 H+ + phosphatidylserine ditetradecanoyl  (cytosol)
   Genes: TBE6-bin-03_CDS_1941 or TBE6-bin-03_CDS_1939

235. Phosphatidylserine decarboxylase (n-C14:0) (rxn09198_c), EC 4.1.1.65
   2 H+ + phosphatidylserine ditetradecanoyl <-> CO2 + phosphatidylethanolamine ditetradecanoyl  (cytosol)
   Genes: TBE6-bin-03_CDS_1940 or TBE6-bin-03_CDS_1942

236. Phosphatidylglycerol synthase (n-C14:0) (rxn09109_c), EC 2.7.8.5
   Glycerol-3-phosphate + CDP-1,2-ditetradecanoylglycerol <-> CMP + Phosphatidylglycerophosphate ditetradecanoyl  (cytosol)
   Genes: TBE6-bin-03_CDS_1877

237. phosphatidylglycerol phosphate phosphatase (n-C14:0) (rxn09102_c), EC 3.1.3.27
   H2O + Phosphatidylglycerophosphate ditetradecanoyl -> Phosphate + H+ + Phosphatidylglycerol ditetradecanoyl  (cytosol)
   Genes: TBE6-bin-03_CDS_2172

238. 4-(phosphonooxy)threonine:NAD oxidoreductase (rxn11663_c), EC 1.1.1.262
   NAD + 4-(Phosphonooxy)-threonine <-> NADH + CO2 + 3-Amino-2-oxopropyl phosphate  (cytosol)
   Genes: TBE6-bin-03_CDS_1690

239. diacylglycerol kinase (n-C16:1) (rxn08298_c), EC 2.7.1.107
   ATP + 1,2-Diacyl-sn-glycerol dihexadec-9-enoyl <-> ADP + 1,2-dihexadec-9-enoyl-sn-glycerol 3-phosphate  (cytosol)
   Genes: TBE6-bin-03_CDS_1544

240. CDP-diacylglycerol synthetase (n-C16:1) (rxn08310_c), EC 2.7.7.41
   CTP + 1,2-dihexadec-9-enoyl-sn-glycerol 3-phosphate <-> PPi + H+ + CDP-1,2-dihexadec-9-enoylglycerol  (cytosol)
   Genes: TBE6-bin-03_CDS_2053 or TBE6-bin-03_CDS_2055 or TBE6-bin-03_CDS_2228

241. Phosphatidylserine syntase (n-C16:1) (rxn09209_c), EC 2.7.8.8
   L-Serine + CDP-1,2-dihexadec-9-enoylglycerol -> CMP + 2 H+ + phosphatidylserine dihexadec-9-enoyl  (cytosol)
   Genes: TBE6-bin-03_CDS_1941 or TBE6-bin-03_CDS_1939

242. Phosphatidylserine decarboxylase (n-C16:1) (rxn09201_c), EC 4.1.1.65
   2 H+ + phosphatidylserine dihexadec-9-enoyl <-> CO2 + phosphatidylethanolamine dihexadec-9enoyl  (cytosol)
   Genes: TBE6-bin-03_CDS_1942 or TBE6-bin-03_CDS_1940

243. Phosphatidylglycerol synthase (n-C16:1) (rxn09112_c), EC 2.7.8.5
   Glycerol-3-phosphate + CDP-1,2-dihexadec-9-enoylglycerol <-> CMP + Phosphatidylglycerophosphate dihexadec-9-enoyl  (cytosol)
   Genes: TBE6-bin-03_CDS_1877

244. phosphatidylglycerol phosphate phosphatase (n-C16:1) (rxn09105_c), EC 3.1.3.27
   H2O + Phosphatidylglycerophosphate dihexadec-9-enoyl -> Phosphate + H+ + Phosphatidylglycerol dihexadec-9-enoyl  (cytosol)
   Genes: TBE6-bin-03_CDS_2172

245. Malonyl-CoA:anthranilate N-malonyltransferase (rxn00730_c), EC 2.3.1.113
   Malonyl-CoA + Anthranilate <-> CoA + N-Malonylanthranilate  (cytosol)
   Genes: TBE6-bin-03_CDS_1921

246. biotin-carboxyl-carrier-protein:carbon-dioxide ligase (ADP-forming) (rxn06672_c), EC 6.3.4.14
   ATP + H2CO3 + Holo-[carboxylase] <-> ADP + Phosphate + H+ + Carboxybiotin-carboxyl-carrier protein  (cytosol)
   Genes: TBE6-bin-03_CDS_1456 and TBE6-bin-03_CDS_1455

247. Acetyl-CoA:carbon-dioxide ligase (ADP-forming) (rxn06673_c), EC 6.4.1.2
   Acetyl-CoA + Carboxybiotin-carboxyl-carrier protein -> Malonyl-CoA + Holo-[carboxylase]  (cytosol)
   Genes: TBE6-bin-03_CDS_2216

248. dihydroorotic acid (menaquinone-8) (rxn08336_c), EC 1.3.3.1
   S-Dihydroorotate + Menaquinone 8 -> Orotate + Menaquinol 8  (cytosol)
   Genes: TBE6-bin-03_CDS_1781 or TBE6-bin-03_CDS_2491

249. fumarate reductase (rxn08527_c), EC 1.3.99.1
   Fumarate + Menaquinol 8 <-> Succinate + Menaquinone 8  (cytosol)
   Genes: (TBE6-bin-03_CDS_1798 or TBE6-bin-03_CDS_1561 or TBE6-bin-03_CDS_525) or ((TBE6-bin-03_CDS_1796 or TBE6-bin-03_CDS_1558 or TBE6-bin-03_CDS_1559) and (TBE6-bin-03_CDS_1560 or TBE6-bin-03_CDS_1797)) or (TBE6-bin-03_CDS_1800 and (TBE6-bin-03_CDS_1561 or TBE6-bin-03_CDS_1798 or TBE6-bin-03_CDS_525))

250. fumarate reductase (rxn08528_c), EC 1.3.99.1
   Fumarate + 2-Demethylmenaquinol 8 <-> Succinate + 2-Demethylmenaquinone 8  (cytosol)
   Genes: (TBE6-bin-03_CDS_1561 or TBE6-bin-03_CDS_1798 or TBE6-bin-03_CDS_525) or ((TBE6-bin-03_CDS_1558 or TBE6-bin-03_CDS_1796 or TBE6-bin-03_CDS_1559) and (TBE6-bin-03_CDS_1797 or TBE6-bin-03_CDS_1560)) or ((TBE6-bin-03_CDS_525 or TBE6-bin-03_CDS_1561 or TBE6-bin-03_CDS_1798) and TBE6-bin-03_CDS_1800)

251. Glycolate oxidase (rxn08657_c)
   Glycolate + 2-Demethylmenaquinone 8 -> Glyoxalate + 2-Demethylmenaquinol 8  (cytosol)
   Genes: TBE6-bin-03_CDS_1537 and TBE6-bin-03_CDS_1535 and TBE6-bin-03_CDS_1536

252. L-Lactate dehydrogenase (menaquinone) (rxn08793_c), EC 1.1.2.3
   L-Lactate + Menaquinone 8 -> Pyruvate + Menaquinol 8  (cytosol)
   Genes: TBE6-bin-03_CDS_1591

253. Glycolate oxidase (rxn08656_c)
   Glycolate + Menaquinone 8 -> Glyoxalate + Menaquinol 8  (cytosol)
   Genes: TBE6-bin-03_CDS_1536 and TBE6-bin-03_CDS_1537 and TBE6-bin-03_CDS_1535